Tyrosine, Tryptophan, and Phenylalanine Metabolism in an organism or community that the file does not name
Subsystem of lane821s003036_shovill (franciscozorrilla/soil_auxo), a genome-scale metabolic model of an organism or community that the file does not name. It holds 16 reactions and 13 genes.
The model file names no subsystems; reactions are grouped by the subsystem or pathway that their identifiers have in BiGG, VMH, KEGG or MetaCyc, so a group may be only a fragment of its pathway.

1. Anthranilate synthase (ANS), EC 4.1.3.27
   Chorismate + L-Glutamine → Anthranilate + L-Glutamate + H+ + Pyruvate  (cytosol)
   Genes: contig00001_150 or contig00003_471

2. Anthranilate phosphoribosyltransferase (ANPRT), EC 2.4.2.18
   Anthranilate + 5-Phospho-alpha-D-ribose 1-diphosphate → Diphosphate + N-(5-Phospho-D-ribosyl)anthranilate  (cytosol)

3. Phosphoribosylanthranilate isomerase (irreversible) (PRAIi), EC 5.3.1.24
   N-(5-Phospho-D-ribosyl)anthranilate → 1-(2-Carboxyphenylamino)-1-deoxy-D-ribulose 5-phosphate  (cytosol)

4. Indole-3-glycerol-phosphate synthase (IGPS), EC 4.1.1.48
   1-(2-Carboxyphenylamino)-1-deoxy-D-ribulose 5-phosphate + H+ → C'-(3-Indolyl)-glycerol 3-phosphate + CO2 + H2O  (cytosol)

5. Tryptophan synthase (indoleglycerol phosphate) (TRPS1), EC 4.2.1.20
   C'-(3-Indolyl)-glycerol 3-phosphate + L-Serine → Glyceraldehyde 3-phosphate + H2O + L-Tryptophan  (cytosol)

6. Phenylalanine transaminase (PHETA1), EC 2.6.1.1, 2.6.1.5, 2.6.1.57, 2.6.1.9
   2-Oxoglutarate + L-Phenylalanine ⇌ L-Glutamate + Phenylpyruvate  (cytosol)
   Genes: contig00001_981 or contig00003_373 or contig00003_445 or contig00003_462 or contig00004_160

7. Tyrosine transaminase (TYRTA), EC 2.6.1.1, 2.6.1.5, 2.6.1.57, 2.6.1.9
   2-Oxoglutarate + L-Tyrosine ⇌ 3-(4-Hydroxyphenyl)pyruvate + L-Glutamate  (cytosol)
   Genes: contig00003_373 or contig00003_445 or contig00003_462 or contig00004_160

8. Tyrosine transaminase  irreversible (TYRTAi), EC 2.6.1.1, 2.6.1.5, 2.6.1.57, 2.6.1.9
   3-(4-Hydroxyphenyl)pyruvate + L-Glutamate → 2-Oxoglutarate + L-Tyrosine  (cytosol)
   Genes: contig00001_981

9. Chorismate mutase (CHORM), EC 5.4.99.5
   Chorismate → Prephenate  (cytosol)

10. Prephenate dehydrogenase (PPND), EC 1.3.1.12
   NAD+ + Prephenate → 3-(4-Hydroxyphenyl)pyruvate + CO2 + NADH  (cytosol)
   Genes: contig00003_14

11. Prephenate dehydratase (PPNDH), EC 4.2.1.51, 4.2.1.91
   H+ + Prephenate → CO2 + H2O + Phenylpyruvate  (cytosol)

12. 3-deoxy-D-arabino-heptulosonate 7-phosphate synthetase (DDPA), EC 2.5.1.54
   D-Erythrose 4-phosphate + H2O + Phosphoenolpyruvate → 2-Dehydro-3-deoxy-D-arabino-heptonate 7-phosphate + Phosphate  (cytosol)
   Genes: contig00003_107

13. 3-dehydroquinate synthase (DHQS), EC 4.2.3.4
   2-Dehydro-3-deoxy-D-arabino-heptonate 7-phosphate → 3-Dehydroquinate + Phosphate  (cytosol)

14. 3-dehydroquinate dehydratase, irreversible (DHQTi), EC 4.2.1.10
   3-Dehydroquinate → 3-Dehydroshikimate + H2O  (cytosol)
   Genes: contig00001_994 or contig00003_347

15. Shikimate dehydrogenase (SHK3Dr), EC 1.1.1.25, 1.1.1.282
   3-Dehydroshikimate + H+ + NADPH ⇌ NADP+ + Shikimate  (cytosol)
   Genes: contig00001_1001

16. Shikimate kinase (SHKK), EC 2.7.1.71
   ATP + Shikimate → ADP + H+ + Shikimate 5-phosphate  (cytosol)
   Genes: contig00003_350